blankName (saracardoso/Metabolic_Models): Retinol metabolism
Organism: Homo sapiens
86 reactions and 128 genes.

- NADP+ + retinol => H+ + NADPH + retinal in the endoplasmic reticulum. MAR06632 (EC 1.1.1.300), encoded by RDH11 or DHRS9 or RDH8 or RDH10 or RDH12 or DHRS3.
- H2O + NAD+ + retinal => 2 H+ + NADH + retinoate in the endoplasmic reticulum. MAR06647 (EC 1.2.1.36), encoded by ALDH1A2 or ALDH1A1.
- H+ + NADPH + O2 + retinoate => 18-hydroxy-all-trans-retinoate + H2O + NADP+ in the endoplasmic reticulum. MAR06658 (EC 1.14.14.1), encoded by CYP3A43 or CYP2D6 or CYP3A5 or CYP2C18 or CYP2E1 or CYP2J2 or CYP19A1 or CYP1B1 or CYP2C9 or CYP2C8 or CYP1A1 or CYP1A2 or CYP4B1 or CYP2U1 or CYP3A4 or CYP3A7 or CYP2C19 or CYP2S1 or CYP4F11 or CYP4Z1 or CYP4F12 or CYP4X1 or CYP4F8 or CYP2B6 or CYP2F1 or CYP2A13 or CYP2A7 or CYP2A6. PMID 12091498, 10823918.
- 9-cis-retinoate <=> retinoate in the endoplasmic reticulum. MAR06660, no gene assigned. PMID 9647871.
- 13-cis-retinoate <=> retinoate in the endoplasmic reticulum. MAR06662, no gene assigned. PMID 9647871.
- 13-cis-retinal + H2O + NAD+ <=> 2 H+ + NADH + retinoate in the endoplasmic reticulum. MAR06674 (EC 1.2.1.36), encoded by ALDH1A2 or ALDH1A1. PMID 10559215.
- H+ + NADPH + O2 + retinoate => 4-hydroxy-all-trans-retinoate + H2O + NADP+ in the endoplasmic reticulum. MAR06701 (EC 1.14.-.-), encoded by CYP26A1.
- 4-hydroxy-all-trans-retinoate + H+ + NADPH + O2 => 4-oxo-all-trans-retinoate + 2 H2O + NADP+ in the endoplasmic reticulum. MAR06703 (EC 1.14.-.-), encoded by CYP26B1.
- 4-hydroxy-all-trans-retinoate + UDP-glucuronate => H+ + rac-4-hydroxy-4-O-(beta-D-glucuronide)-all-trans-retinoate + UDP in the endoplasmic reticulum. MAR06705 (EC 2.4.1.17), encoded by UGT2B10 or UGT2A3 or UGT2B28 or UGT3A1 or UGT2B4 or UGT1A6 or UGT3A2 or UGT2B7 or UGT2A1 or UGT2B15 or UGT2B17 or UGT2B11 or UGT1A5 or UGT1A9 or UGT1A1 or UGT1A8 or UGT1A10 or UGT1A3 or UGT1A7 or UGT1A4.
- retinoate + UDP-glucuronate => retinoyl-glucuronide + UDP in the endoplasmic reticulum. MAR08713 (EC 2.4.1.17), encoded by UGT1A1 or UGT1A8 or UGT1A10.
- H+ + NADPH + O2 + retinal => 4-OH-retinal + H2O + NADP+ in the endoplasmic reticulum. MAR06649 (EC 1.14.14.1), encoded by CYP1A2. PMID 9647871.
- retinal => 9-cis-retinal in the endoplasmic reticulum. MAR06650, encoded by RBP2 or RBP1. PMID 9647871.
- 9-cis-retinal + H2O + NAD+ <=> 9-cis-retinoate + 2 H+ + NADH in the endoplasmic reticulum. MAR06652 (EC 1.2.1.36), encoded by ALDH1A2 or ALDH1A1. PMID 11007799, 11279029, 10559215.
- 9-cis-retinoate + NADPH + O2 => 4-oxo-9-cis-retinoate + H+ + H2O + NADP+ in the endoplasmic reticulum. MAR06665 (EC 1.14.-.-), encoded by CYP26B1. PMID 12091498, 10823918.
- 4-oxo-9-cis-retinoate + UDP-glucuronate => 4-oxo-9-cis-retinoyl-beta-glucuronide + UDP in the endoplasmic reticulum. MAR06669 (EC 2.4.1.17), encoded by UGT2B10 or UGT2A3 or UGT2B28 or UGT3A1 or UGT2B4 or UGT1A6 or UGT3A2 or UGT2B7 or UGT2A1 or UGT2B15 or UGT2B17 or UGT2B11 or UGT1A5 or UGT1A9 or UGT1A1 or UGT1A8 or UGT1A10 or UGT1A3 or UGT1A7 or UGT1A4. PMID 8295481.
- 9-cis-retinoate + UDP-glucuronate => 9-cis-retinoyl-beta-D-glucuronide + UDP in the endoplasmic reticulum. MAR06667 (EC 2.4.1.17), encoded by UGT2B10 or UGT2A3 or UGT2B28 or UGT3A1 or UGT2B4 or UGT1A6 or UGT3A2 or UGT2B7 or UGT2A1 or UGT2B15 or UGT2B17 or UGT2B11 or UGT1A5 or UGT1A9 or UGT1A1 or UGT1A8 or UGT1A10 or UGT1A3 or UGT1A7 or UGT1A4. PMID 8295481.
- 9-cis-retinal + H+ + NADPH + O2 => 4-OH-9-cis-retinal + H2O + NADP+ in the endoplasmic reticulum. MAR06654 (EC 1.14.14.1), encoded by CYP1A2. PMID 9647871.
- 4-OH-9-cis-retinal + H+ + NADPH + O2 => 4-oxo-9-cis-retinal + 2 H2O + NADP+ in the endoplasmic reticulum. MAR06656 (EC 1.14.14.1), encoded by CYP1A2.
- 13-cis-retinal <=> retinal in the endoplasmic reticulum. MAR06673, no gene assigned. PMID 9647871.
- NAD+ + retinol => H+ + NADH + retinal in the endoplasmic reticulum. MAR06633 (EC 1.1.1.1, 1.1.1.105), encoded by HSD17B6 or RDH5 or ADHFE1 or SDR16C5 or ADH6 or ADH1A or ADH7 or ADH1B or ADH5 or ADH4 or ADH1C.
- H+ + NADPH + O2 + retinol => 4-hydroxyvitamin A1 + H2O + NADP+ in the endoplasmic reticulum. MAR06642 (EC 1.14.-.-), encoded by CYP26B1. PMID 9581846.
- 9-cis-retinal + H+ + NADH <=> 9-cis-retinol + NAD+ in the cytosol. MAR06644 (EC 1.1.1.105), encoded by HSD17B6 or RDH5 or RDH16 or RLBP1 or DHRS4 or SDR16C5 or DHRS4L2 or RBP3.
- 9-cis-retinal + H+ + NADPH + O2 => 4-OH-9-cis-retinal + H2O + NADP+ in the cytosol. MAR06653 (EC 1.14.14.1), encoded by CYP1A2. PMID 9647871.
- 4-OH-9-cis-retinal + H+ + NADPH + O2 => 4-oxo-9-cis-retinal + 2 H2O + NADP+ in the cytosol. MAR06655 (EC 1.14.14.1), encoded by CYP1A2.
- 9,13-cis-retinoate <=> 9-cis-retinoate in the cytosol. MAR06663 (EC 5.-.-.-), no gene assigned. PMID 9380738.
- 9-cis-retinoate <=> retinoate in the cytosol. MAR06659, no gene assigned. PMID 9647871.
- H+ + NADPH + O2 + retinoate => 18-hydroxy-all-trans-retinoate + H2O + NADP+ in the cytosol. MAR06657 (EC 1.14.14.1), encoded by CYP3A43 or CYP2D6 or CYP3A5 or CYP2C18 or CYP2E1 or CYP2J2 or CYP19A1 or CYP1B1 or CYP2C9 or CYP2C8 or CYP1A1 or CYP1A2 or CYP4B1 or CYP2U1 or CYP3A4 or CYP3A7 or CYP2C19 or CYP2S1 or CYP4F11 or CYP4Z1 or CYP4F12 or CYP4X1 or CYP4F8 or CYP2B6 or CYP2F1 or CYP2A13 or CYP2A7 or CYP2A6. PMID 12091498, 10823918.
- 13-cis-retinoate <=> retinoate in the cytosol. MAR06661, encoded by GSTM1. PMID 9647871.
- H+ + NADPH + O2 + retinoate => 4-hydroxy-all-trans-retinoate + H2O + NADP+ in the cytosol. MAR06700 (EC 1.14.-.-), encoded by CYP26A1.
- 4-hydroxy-all-trans-retinoate + H+ + NADPH + O2 => 4-oxo-all-trans-retinoate + 2 H2O + NADP+ in the cytosol. MAR06702 (EC 1.14.-.-), encoded by CYP26B1.
- 4-hydroxy-all-trans-retinoate + UDP-glucuronate => H+ + rac-4-hydroxy-4-O-(beta-D-glucuronide)-all-trans-retinoate + UDP in the cytosol. MAR06704 (EC 2.4.1.17), encoded by UGT2B10 or UGT2A3 or UGT2B28 or UGT3A1 or UGT2B4 or UGT1A6 or UGT3A2 or UGT2B7 or UGT2A1 or UGT2B15 or UGT2B17 or UGT2B11 or UGT1A5 or UGT1A9 or UGT1A1 or UGT1A8 or UGT1A10 or UGT1A3 or UGT1A7 or UGT1A4.
- 2 H+ + NADPH + retinoate <=> H2O + NADP+ + retinal in the cytosol. MAR08698, no gene assigned.
- H2O + NAD+ + retinal => 2 H+ + NADH + retinoate in the cytosol. MAR06646 (EC 1.2.1.36), encoded by ALDH1A2 or ALDH1A1.
- H+ + NADPH + O2 + retinoate => 4-hydroxyretinoic acid + H2O + NADP+ in the cytosol. MAR08700, encoded by CYP2J2 or CYP2C9 or CYP2C8.
- O2 + 2 retinoate => 2 4-oxo-13-cis-retinoate in the cytosol. MAR08703, no gene assigned.
- 13-cis-oxo-retinoate <=> 4-oxo-13-cis-retinoate in the cytosol. MAR08704, no gene assigned.
- ATP + CoA + retinoate => AMP + PPi + retinoyl-CoA in the cytosol. MAR08712, no gene assigned.
- H+ + NADPH + O2 + retinal => 4-OH-retinal + H2O + NADP+ in the cytosol. MAR06648 (EC 1.14.14.1), encoded by CYP1A2. PMID 9647871.
- retinal => 11-cis-retinal in the cytosol. MAR06651, encoded by RBP2 or RBP1.
- 11-cis-retinal + H+ + NADH <=> 11-cis-retinol + NAD+ in the cytosol. MAR06638 (EC 1.1.1.105), encoded by HSD17B6 or RDH5 or RDH16 or RLBP1 or DHRS4 or SDR16C5 or DHRS4L2 or RBP3.
- 11-cis-retinol + PC-LD pool => 1-lysolecithin pool + retinyl-ester in the cytosol. MAR06639 (EC 2.3.1.135, 2.3.1.75), encoded by DGAT2 or RBP2 or RBP1 or LRAT or AWAT2 or DGAT1 or AWAT1.
- H2O + retinyl-ester => H+ + retinol + fatty acid pool in the cytosol. MAR06636 (EC 3.1.1.1, 3.1.1.3), encoded by PNPLA4 or LIPE or PNPLA3 or LIPG or AADAC or DAGLA or RBP4 or CES5A or DAGLB or LIPC or CEL or CES3 or CES2 or PNLIP or PNPLA2 or LIPF or PNLIPRP1 or CES1 or PNLIPRP3 or PNLIPRP2.
- NADP+ + retinol => H+ + NADPH + retinal in the cytosol. MAR06630 (EC 1.1.1.300), encoded by RDH11 or DHRS9 or RDH8 or RDH10 or RDH12 or DHRS3.
- 13-cis-retinal <=> retinal in the cytosol. MAR06672, no gene assigned. PMID 9647871.
- APE + H+ + H2O <=> PE-LD pool + retinal in the cytosol. MAR06690, no gene assigned.
- A2PE-H2 + H2O <=> APE + H+ + retinal in the cytosol. MAR06691, no gene assigned.
- 9-cis-retinal <=> retinal in the cytosol. MAR08702, no gene assigned.
- NAD+ + retinol => H+ + NADH + retinal in the cytosol. MAR06631 (EC 1.1.1.1, 1.1.1.105), encoded by HSD17B6 or RDH5 or ADHFE1 or SDR16C5 or ADH6 or ADH1A or ADH7 or ADH1B or ADH5 or ADH4 or ADH1C.
- NADPH + O2 + retinol => 4-oxoretinol + H+ + H2O + NADP+ in the cytosol. MAR06634 (EC 1.14.-.-), encoded by CYP26A1.
- PC-LD pool + retinol => 1-lysolecithin pool + retinyl-ester in the cytosol. MAR06635 (EC 2.3.1.135, 2.3.1.75), encoded by DGAT2 or RBP2 or RBP1 or LRAT or AWAT2 or DGAT1 or AWAT1.
- H2O + retinyl-ester => 11-cis-retinol + H+ + fatty acid pool in the cytosol. MAR06637 (EC 3.1.1.64), encoded by RPE65.
- 11-cis-retinol + palmitoyl-CoA <=> 11-cis-retinyl-palmitate + CoA in the cytosol. MAR06671 (EC 2.3.1.75, 2.3.1.76, 2.3.1.135), encoded by DGAT2 or LRAT or AWAT2 or DGAT1 or AWAT1.
- 11-cis-retinal + H+ + NADPH <=> 11-cis-retinol + NADP+ in the cytosol. MAR08709 (EC 1.1.1.105), encoded by HSD17B6 or RDH5 or RDH16 or RLBP1 or DHRS4 or SDR16C5 or DHRS4L2 or RBP3.
- 11-cis-retinol <=> retinol in the cytosol. MAR08711, no gene assigned.
- retinol => anhydroretinol + H2O in the cytosol. MAR06640 (EC 4.2.1.-), encoded by RPP14 or SCARF2. PMID 9581846.
- H+ + NADPH + O2 + retinol => 4-hydroxyvitamin A1 + H2O + NADP+ in the cytosol. MAR06641 (EC 1.14.-.-), encoded by CYP26B1. PMID 9581846.
- retinol => 9-cis-retinol in the cytosol. MAR06643, encoded by RBP2 or RBP1.
- retinol => 13-cis-retinol in the cytosol. MAR06645, encoded by RBP2 or RBP1.
- 13-cis-retinal + H+ + NADH <=> 13-cis-retinol + NAD+ in the cytosol. MAR08710 (EC 1.1.1.315), encoded by RDH5.
- 9-cis-retinoate + NADPH + O2 => 4-oxo-9-cis-retinoate + H+ + H2O + NADP+ in the cytosol. MAR06664 (EC 1.14.-.-), encoded by CYP26B1. PMID 12091498, 10823918.
- 4-oxo-9-cis-retinoate + UDP-glucuronate <=> 4-oxo-9-cis-retinoyl-beta-glucuronide + UDP in the cytosol. MAR06668 (EC 2.4.1.17), encoded by UGT2B10 or UGT2A3 or UGT2B28 or UGT3A1 or UGT2B4 or UGT1A6 or UGT3A2 or UGT2B7 or UGT2A1 or UGT2B15 or UGT2B17 or UGT2B11 or UGT1A5 or UGT1A9 or UGT1A1 or UGT1A8 or UGT1A10 or UGT1A3 or UGT1A7 or UGT1A4. PMID 8295481.
- 4-oxo-9-cis-retinoate + H+ + NADPH <=> 9-cis-4-oxo-13,14-dihydro-retinoate + NADP+ in the cytosol. MAR06670 (EC 1.1.1.-), encoded by HSD17B14 or HSD3B7 or DHRS2 or HTATIP2 or RDH10 or MDH1B or RDH12 or CBR4 or CTBP1 or RDH13 or BDH2 or HSD11B1L or SDR9C7 or SDR16C5 or HSD11B2 or SDR42E2 or SDR42E1 or WWOX or AKR1C1 or ADH5 or AKR1B10 or HSD17B11 or AKR1C4 or HSD17B8 or AKR1B15 or RDH14. PMID 12117568.
- 9-cis-retinoate + UDP-glucuronate => 9-cis-retinoyl-beta-D-glucuronide + UDP in the cytosol. MAR06666 (EC 2.4.1.17), encoded by UGT2B10 or UGT2A3 or UGT2B28 or UGT3A1 or UGT2B4 or UGT1A6 or UGT3A2 or UGT2B7 or UGT2A1 or UGT2B15 or UGT2B17 or UGT2B11 or UGT1A5 or UGT1A9 or UGT1A1 or UGT1A8 or UGT1A10 or UGT1A3 or UGT1A7 or UGT1A4. PMID 8295481.
- 13-cis-retinal + H2O + NAD+ <=> 13-cis-retinoate + 2 H+ + NADH in the cytosol. MAR06675 (EC 1.2.1.36), encoded by ALDH1A2 or ALDH1A1. PMID 10559215, 11007799.
- 13-cis-retinoate + UDP-glucuronate => 13-cis-retinoyl-glucuronide + UDP in the cytosol. MAR06679 (EC 2.4.1.17), encoded by UGT2B10 or UGT2A3 or UGT2B28 or UGT3A1 or UGT2B4 or UGT1A6 or UGT3A2 or UGT2B7 or UGT2A1 or UGT2B15 or UGT2B17 or UGT2B11 or UGT1A5 or UGT1A9 or UGT1A1 or UGT1A8 or UGT1A10 or UGT1A3 or UGT1A7 or UGT1A4. PMID 10702251.
- 13-cis-retinoate + H+ + NADPH + O2 => 4-oxo-13-cis-retinoate + H2O + NADP+ in the cytosol. MAR06681 (EC 1.14.-.-), encoded by CYP26B1. PMID 12091498, 10823918.
- 13-cis-retinoate + H+ + NADPH + O2 => 5,6-epoxy-13-cis-retinoate + H2O + NADP+ in the cytosol. MAR06683 (EC 1.14.-.-), encoded by CYP26B1. PMID 11221542.
- 5,6-epoxy-13-cis-retinoate + UDP-glucuronate => rac-5,6-epoxy-retinoyl-beta-D-glucuronide + UDP in the cytosol. MAR06685 (EC 2.4.1.17), encoded by UGT2B10 or UGT2A3 or UGT2B28 or UGT3A1 or UGT2B4 or UGT1A6 or UGT3A2 or UGT2B7 or UGT2A1 or UGT2B15 or UGT2B17 or UGT2B11 or UGT1A5 or UGT1A9 or UGT1A1 or UGT1A8 or UGT1A10 or UGT1A3 or UGT1A7 or UGT1A4. PMID 10702251.
- 13-cis-retinoate + H+ + NADPH + O2 => 5,8-epoxy-13-cis-retinoate + H2O + NADP+ in the cytosol. MAR06687 (EC 1.14.-.-), encoded by CYP26B1. PMID 11221542.
- 13-cis-retinal + H2O + NADP+ <=> 13-cis-retinoate + 2 H+ + NADPH in the cytosol. MAR08699, no gene assigned.
- 2 13-cis-retinoate + O2 => 2 13-cis-oxo-retinoate in the cytosol. MAR08706, no gene assigned.
- 13-cis-retinal + H2O + NAD+ <=> 13-cis-retinoate + 2 H+ + NADH in the endoplasmic reticulum. MAR06676 (EC 1.2.1.36), encoded by ALDH1A2 or ALDH1A1. PMID 10559215, 11007799.
- 13-cis-retinoate + UDP-glucuronate => 13-cis-retinoyl-beta-D-glucuronide + UDP in the endoplasmic reticulum. MAR06680 (EC 2.4.1.17), encoded by UGT2B10 or UGT2A3 or UGT2B28 or UGT3A1 or UGT2B4 or UGT1A6 or UGT3A2 or UGT2B7 or UGT2A1 or UGT2B15 or UGT2B17 or UGT2B11 or UGT1A5 or UGT1A9 or UGT1A1 or UGT1A8 or UGT1A10 or UGT1A3 or UGT1A7 or UGT1A4. PMID 10702251.
- 13-cis-retinoate + H+ + NADPH + O2 => 4-oxo-13-cis-retinoate + H2O + NADP+ in the endoplasmic reticulum. MAR06682 (EC 1.14.-.-), encoded by CYP26B1. PMID 12091498, 10823918.
- 13-cis-retinoate + H+ + NADPH + O2 => 5,6-epoxy-13-cis-retinoate + H2O + NADP+ in the endoplasmic reticulum. MAR06684 (EC 1.14.-.-), encoded by CYP26B1. PMID 11221542.
- 5,6-epoxy-13-cis-retinoate + UDP-glucuronate => rac-5,6-epoxy-retinoyl-beta-D-glucuronide + UDP in the endoplasmic reticulum. MAR06686 (EC 2.4.1.17), encoded by UGT2B10 or UGT2A3 or UGT2B28 or UGT3A1 or UGT2B4 or UGT1A6 or UGT3A2 or UGT2B7 or UGT2A1 or UGT2B15 or UGT2B17 or UGT2B11 or UGT1A5 or UGT1A9 or UGT1A1 or UGT1A8 or UGT1A10 or UGT1A3 or UGT1A7 or UGT1A4. PMID 10702251.
- 13-cis-retinoate + UDP-glucuronate => 13-cis-retinoyl-glucuronide + UDP in the endoplasmic reticulum. MAR08717 (EC 2.4.1.17), encoded by UGT1A1 or UGT1A8 or UGT1A10.
- 13-cis-retinal + H+ + NADPH + O2 => 4-OH-13-cis-retinal + H2O + NADP+ in the cytosol. MAR06677 (EC 1.14.-.-), encoded by CYP26A1. PMID 9647871.
- 13-cis-retinal + H+ + NADPH + O2 => 4-OH-13-cis-retinal + H2O + NADP+ in the endoplasmic reticulum. MAR06678 (EC 1.14.-.-), encoded by CYP26A1. PMID 9647871.
- A2PE-H2 + FAD <=> A2PE + FADH2 in the cytosol. MAR06692, no gene assigned.
- A2PE + H2O <=> H+ + N-retinylidene-N-retinylethanolamine + phosphatidate-LD-PE pool in the cytosol. MAR06693, no gene assigned.
- N-retinylidene-N-retinylethanolamine <=> iso-A2E(13-cis) in the cytosol. MAR06694, no gene assigned. PMID 10852960, 11756445, 11756445.
- N-retinylidene-N-retinylethanolamine <=> iso-A2E(11-cis) in the cytosol. MAR06695, no gene assigned. PMID 11756445, 10852960.
- N-retinylidene-N-retinylethanolamine <=> iso-A2E(9-cis) in the cytosol. MAR06697, no gene assigned. PMID 10852960, 11756445.
- N-retinylidene-N-retinylethanolamine <=> iso-A2E(9,13-di-cis) in the cytosol. MAR06699, no gene assigned. PMID 11756445, 10852960, 11756445.
- beta-carotene + O2 => 2 retinal in the cytosol. MAR08697 (EC 3.1.6.14), encoded by BCO1.